reduced_model_S14 (LewisLabUCSD/iCHO3K): STARCH AND SUCROSE METABOLISM
Organism: an organism or community that the file does not name
7 reactions and 8 genes.

- 3 udpglucose + primed glycogenin (glycogenin-8[1,4-glc]) => 3 H+ + 3 udp c9h11n2o12p2 + glycogen, structure 1 (glycogenin-11[1,4-glc]) in the cytosol. glycogen synthase (ggn -> glygn1), encoded by (Gyg1 and Gys2) or (Gyg1 and Gys1).
- glycogen, structure 1 (glycogenin-11[1,4-glc]) => glycogen, structure 2 (glycogenin-1,6-{7[1,4-glc], 4[1,4-glc]}) in the cytosol. 1,4-alpha-glucan branching enzyme (glygn1 -> glygn2), encoded by Gbe1.
- h2o + maltotriose c18h32o16 => d-glucose + maltose c12h22o11 in the lysosome. Maltodextrin glucosidase (maltotriose), lysosome (EC 3.2.1.20), encoded by Gaa.
- h2o + maltose c12h22o11 => 2 d-glucose in the lysosome. alpha-glucosidase, lysosomal (EC 3.2.1.20), encoded by Gaa.
- h2o + maltopentaose => d-glucose + maltotetraose in the extracellular space. Alpha-Amylase (EC 3.2.1.20, 3.2.1.74), encoded by LOC100766318 or LOC100767001.
- h2o + maltotetraose => maltotriose c18h32o16 + d-glucose in the extracellular space. Alpha-Amylase, encoded by LOC100766318 or LOC100767001.
- h2o + 2 NAD+ + udpglucose => 3 H+ + 2 NADH + udp-d-glucuronate in the cytosol. UDPglucose 6-dehydrogenase (EC 1.1.1.22), encoded by LOC100767827.